Path2Models BMID000000140907: N-Glycan biosynthesis
Organism: Pedobacter heparinus (strain ATCC 13125 / DSM 2366 / NCIB 9290)
1 reaction and 1 gene.
The model assigns no subsystems; reactions are grouped by the KEGG pathway of their KEGG reaction, so a group may be only a fragment of its pathway. Arrows are two-way because the pipeline did not curate directions.

1. GDPmannose:dolichyl-phosphate O-beta-D-mannosyltransferase, EC 2.4.1.83
   H(+) + GDP-alpha-D-mannose + Dolichyl phosphate ⇌ Dolichyl phosphate D-mannose + GDP(2-)  (intracellular)
   Genes: Phep_2905
   KEGG R01009